Metabolic pathways - Parageobacillus sp. KH3-4 (part 6 of 8)
KEGG pathway parg01100
Organism: Parageobacillus sp. KH3-4 (Prokaryotes > Bacteria > Bacilli > Parageobacillus)
Projected from a reference pathway through KEGG orthologs, so not all of it need apply to this organism.

Further reactions
Ubiquinone + NADH + H+ => Ubiquinol + NAD+. Ubiquinone + NADH + H+ + 4 H+ <=> Ubiquinol + NAD+ + 4 H+ (R11945, EC 7.1.1.2). Catalysed by NADH-quinone oxidoreductase subunit A: nuoA (PspKH34_36650); NADH-quinone oxidoreductase subunit B: nuoB (PspKH34_36640); NADH-quinone oxidoreductase subunit C: PspKH34_36630; NADH-quinone oxidoreductase subunit D: nuoD (PspKH34_36620); NADH-quinone oxidoreductase subunit H: nuoH (PspKH34_36610); NADH-quinone oxidoreductase subunit I: PspKH34_36600; NADH-quinone oxidoreductase subunit J: nuoJ (PspKH34_36590); NADH-quinone oxidoreductase subunit K: nuoK (PspKH34_36580); NADH-quinone oxidoreductase subunit L: PspKH34_36570; NADH-quinone oxidoreductase subunit M: nuoM (PspKH34_36560); NADH-quinone oxidoreductase subunit N: nuoN (PspKH34_36550).
D-Ribose 5-phosphate <=> 5-Phospho-alpha-D-ribose 1-diphosphate. ATP + D-Ribose 5-phosphate <=> AMP + 5-Phospho-alpha-D-ribose 1-diphosphate (R01049, EC 2.7.6.1). Catalysed by ribose-phosphate pyrophosphokinase: prs (PspKH34_00470).
D-Ribose 5-phosphate + D-Glyceraldehyde 3-phosphate + L-Glutamine <=> Pyridoxal phosphate. D-Ribose 5-phosphate + D-Glyceraldehyde 3-phosphate + L-Glutamine <=> Pyridoxal phosphate + L-Glutamate + 3 H2O + Orthophosphate (R10089, EC 4.3.3.6). Catalysed by pyridoxal 5'-phosphate synthase pdxS subunit: pdxS (PspKH34_00110); pyridoxal 5'-phosphate synthase pdxT subunit: pdxT (PspKH34_00120).
2-Oxoadipate <=> Glutaryl-CoA. 2-Oxoadipate + CoA + NAD+ <=> Glutaryl-CoA + CO2 + NADH + H+ (R01933, EC 1.2.1.-). Catalysed by dihydrolipoyl dehydrogenase: bfmbC, PspKH34_14400, pdhD; 2-oxoglutarate dehydrogenase E2 component (dihydrolipoamide succinyltransferase): odhB.
Malonyl-[acyl-carrier protein] + Hexadecanoyl-[acp] <=> 3-Oxostearoyl-[acp]. Hexadecanoyl-[acp] + Malonyl-[acyl-carrier protein] <=> 3-Oxostearoyl-[acp] + Acyl-carrier protein + CO2 (R07762, EC 2.3.1.179). Catalysed by 3-oxoacyl-[acyl-carrier-protein] synthase II: fabF.
3-Oxostearoyl-[acp] <=> (3R)-3-Hydroxyoctadecanoyl-[acyl-carrier protein]. 3-Oxostearoyl-[acp] + NADPH + H+ <=> (3R)-3-Hydroxyoctadecanoyl-[acyl-carrier protein] + NADP+ (R07763, EC 1.1.1.100). Catalysed by 3-oxoacyl-[acyl-carrier protein] reductase: ytkK, PspKH34_17430, ymfI, fabG, PspKH34_27980.
(3R)-3-Hydroxyoctadecanoyl-[acyl-carrier protein] <=> (2E)-Octadecenoyl-[acp]. (3R)-3-Hydroxyoctadecanoyl-[acyl-carrier protein] <=> (2E)-Octadecenoyl-[acp] + H2O (R07764, EC 2.3.1.-, 4.2.1.-). Catalysed by 3-hydroxyacyl-[acyl-carrier-protein] dehydratase: fabZ.
(2E)-Octadecenoyl-[acp] <=> Octadecanoyl-[acyl-carrier protein]. (2E)-Octadecenoyl-[acp] + NADH + H+ <=> Octadecanoyl-[acyl-carrier protein] + NAD+ (R07765, EC 1.3.1.9). Catalysed by enoyl-[acyl-carrier protein] reductase I: fabI; enoyl-[acyl-carrier protein] reductase II: PspKH34_14300.
Retinol <=> Retinal. Retinol + NAD+ <=> Retinal + NADH + H+ (R02124, EC 1.1.1.1). Catalysed by alcohol dehydrogenase, propanol-preferring: PspKH34_36870.
CoA <=> Acyl-carrier protein. CoA + Apo-[acyl-carrier protein] <=> Adenosine 3',5'-bisphosphate + Acyl-carrier protein (R01625, EC 2.7.8.7, 2.7.8.-). Catalysed by holo-[acyl-carrier protein] synthase: acpS (PspKH34_35940); 4'-phosphopantetheinyl transferase: PspKH34_01780.
Acetoacetyl-CoA <=> Acetoacetate. ATP + Acetoacetate + CoA <=> AMP + Diphosphate + Acetoacetyl-CoA (R01357, EC 6.2.1.16). Catalysed by acetoacetyl-CoA synthetase: PspKH34_14770.
Acetoacetyl-CoA <=> (S)-3-Hydroxybutanoyl-CoA. (S)-3-Hydroxybutanoyl-CoA + NADP+ <=> Acetoacetyl-CoA + NADPH + H+ (R01976, EC 1.1.1.157). Catalysed by 3-hydroxybutyryl-CoA dehydrogenase: PspKH34_14250, hbd.
3-Oxopropanoate <=> beta-Alanine. beta-Alanine + 2-Oxoglutarate <=> 3-Oxopropanoate + L-Glutamate (R00908, EC 2.6.1.19). Catalysed by 4-aminobutyrate aminotransferase: PspKH34_21660; 4-aminobutyrate aminotransferase / (S)-3-amino-2-methylpropionate transaminase / 5-aminovalerate transaminase: PspKH34_21680.
Propanoyl-CoA <=> Propanoyl phosphate. Propanoyl-CoA + Orthophosphate <=> Propanoyl phosphate + CoA (R00921, EC 2.3.1.8). Catalysed by phosphate acetyltransferase: pta.
Propanoyl-CoA <=> 2-Methylacetoacetyl-CoA. Propanoyl-CoA + Acetyl-CoA <=> CoA + 2-Methylacetoacetyl-CoA (R00927, EC 2.3.1.16). Catalysed by acetyl-CoA acyltransferase: PspKH34_24850, fadA.
Propanoyl-CoA <=> Enzyme N6-(S-propyldihydrolipoyl)lysine. Propanoyl-CoA + Enzyme N6-(dihydrolipoyl)lysine <=> CoA + Enzyme N6-(S-propyldihydrolipoyl)lysine (R10998, EC 2.3.1.168). Catalysed by 2-oxoisovalerate dehydrogenase E2 component (dihydrolipoyl transacylase): PspKH34_11580, bkdF.
L-Glutamate <=> L-Glutamine. L-Glutamine + H2O <=> L-Glutamate + Ammonia (R00256, EC 3.5.1.2, 6.3.5.5). Catalysed by glutaminase: glsA2 (PspKH34_13850); carbamoyl-phosphate synthase large subunit: pyrAB, carB; carbamoyl-phosphate synthase small subunit: pyrAA, carA; phosphoribosylformylglycinamidine synthase subunit PurQ / glutaminase: purQ.
2-Oxoglutaramate <=> 2-Oxoglutarate. 2-Oxoglutaramate + H2O <=> 2-Oxoglutarate + Ammonia (R00269, EC 3.5.1.3). Catalysed by omega-amidase: PspKH34_28420.
L-Glutamate <=> D-Glutamate (R00260, EC 5.1.1.3). Catalysed by glutamate racemase: murI (PspKH34_08160).
2-Oxoglutarate <=> L-Glutamate. 2 L-Glutamate + NADP+ <=> L-Glutamine + 2-Oxoglutarate + NADPH + H+ (R00114, EC 1.4.1.13). Catalysed by glutamate synthase (NADPH) large chain: gltA, PspKH34_32680; glutamate synthase (NADPH) small chain: gltB.
L-Glutamate <=> (S)-1-Pyrroline-5-carboxylate. (S)-1-Pyrroline-5-carboxylate + NAD+ + 2 H2O <=> L-Glutamate + NADH + H+ (R00707, EC 1.2.1.88). Catalysed by 1-pyrroline-5-carboxylate dehydrogenase: rocA.
2-Oxoglutarate <=> L-Glutamate. L-Glutamate + NAD+ + H2O <=> 2-Oxoglutarate + Ammonia + NADH + H+ (R00243, EC 1.4.1.2). Catalysed by glutamate dehydrogenase: gdhA (PspKH34_12690).
(4R)-4-Hydroxy-2-oxoglutarate <=> L-erythro-4-Hydroxyglutamate. L-erythro-4-Hydroxyglutamate + 2-Oxoglutarate <=> (4R)-4-Hydroxy-2-oxoglutarate + L-Glutamate (R05052, EC 2.6.1.1). Catalysed by aspartate aminotransferase: aspB.
L-erythro-4-Hydroxyglutamate <=> L-1-Pyrroline-3-hydroxy-5-carboxylate. L-1-Pyrroline-3-hydroxy-5-carboxylate + NAD+ + 2 H2O <=> L-erythro-4-Hydroxyglutamate + NADH + H+ (R04444, EC 1.2.1.88). Catalysed by 1-pyrroline-5-carboxylate dehydrogenase: rocA.
L-erythro-4-Hydroxyglutamate <=> L-1-Pyrroline-3-hydroxy-5-carboxylate. L-1-Pyrroline-3-hydroxy-5-carboxylate + NADP+ + 2 H2O <=> L-erythro-4-Hydroxyglutamate + NADPH + H+ (R04445, EC 1.2.1.88). Catalysed by 1-pyrroline-5-carboxylate dehydrogenase: rocA.
L-erythro-4-Hydroxyglutamate <=> L-4-Hydroxyglutamate semialdehyde. L-erythro-4-Hydroxyglutamate + NADH + H+ <=> L-4-Hydroxyglutamate semialdehyde + NAD+ + H2O (R05051, EC 1.2.1.88). Catalysed by 1-pyrroline-5-carboxylate dehydrogenase: rocA.
(4R)-4-Hydroxy-2-oxoglutarate <=> L-erythro-4-Hydroxyglutamate. D-Aspartate + (4R)-4-Hydroxy-2-oxoglutarate <=> Oxaloacetate + L-erythro-4-Hydroxyglutamate (R05053, EC 2.6.1.21). Catalysed by D-alanine transaminase: PspKH34_30660.
Glyoxylate <=> Glycolate. Glycolate + Acceptor <=> Glyoxylate + Reduced acceptor (R00476, EC 1.1.99.14). Catalysed by glycolate dehydrogenase FAD-linked subunit: glcD, PspKH34_34250; glycolate dehydrogenase FAD-binding subunit: glcE; glycolate dehydrogenase iron-sulfur subunit: PspKH34_15790, glcF.
Pyridoxine <=> Pyridoxine phosphate. ATP + Pyridoxine <=> ADP + Pyridoxine phosphate (R01909, EC 2.7.1.35). Catalysed by pyridoxine kinase: PspKH34_37470.
alpha-Aminopropiononitrile <=> Alanine. alpha-Aminopropiononitrile + 2 H2O <=> Alanine + Ammonia (R03542, EC 3.5.5.1). Catalysed by nitrilase: PspKH34_19270.
gamma-Amino-gamma-cyanobutanoate <=> Glutamate. gamma-Amino-gamma-cyanobutanoate + 2 H2O <=> Glutamate + Ammonia (R01887, EC 3.5.5.1). Catalysed by nitrilase: PspKH34_19270.
Acetate <=> Acetyl adenylate. ATP + Acetate <=> Diphosphate + Acetyl adenylate (R00316, EC 6.2.1.1). Catalysed by acetyl-CoA synthetase: PspKH34_06960, acsA.
Acetyl adenylate <=> Acetyl-CoA. Acetyl adenylate + CoA <=> AMP + Acetyl-CoA (R00236, EC 6.2.1.1). Catalysed by acetyl-CoA synthetase: PspKH34_06960, acsA.
Acetaldehyde <=> Acetate. Acetaldehyde + NAD+ + H2O <=> Acetate + NADH + H+ (R00710, EC 1.2.1.3). Catalysed by aldehyde dehydrogenase (NAD+): dhaS, aldY_1, aldY_2.
Acetaldehyde <=> Acetate. Acetaldehyde + NADP+ + H2O <=> Acetate + NADPH + H+ (R00711, EC 1.2.1.-). Catalysed by aldehyde dehydrogenase: PspKH34_02560.
Acetyl phosphate <=> Acetate. Acetyl phosphate + H2O <=> Acetate + Orthophosphate (R00317, EC 3.6.1.7). Catalysed by acylphosphatase: acyP (PspKH34_34110).
Pyruvate <=> Acetyl-CoA. Acetyl-CoA + Formate <=> CoA + Pyruvate (R00212, EC 2.3.1.54). Catalysed by formate C-acetyltransferase: pflB (PspKH34_37570).
Pyruvate <=> (S)-Lactate. (S)-Lactate + NAD+ <=> Pyruvate + NADH + H+ (R00703, EC 1.1.1.27). Catalysed by L-lactate dehydrogenase: ldh (PspKH34_32630).
Pyruvate <=> L-Cysteine. L-Cysteine + H2O <=> Hydrogen sulfide + Pyruvate + Ammonia (R00782, EC 4.4.1.1, 4.4.1.13). Catalysed by cystathionine gamma-lyase: mdeA; cysteine-S-conjugate beta-lyase: metC; cysteine-S-conjugate beta-lyase: patB; cystathionine gamma-lyase / homocysteine desulfhydrase: PspKH34_09440.
L-Cystine <=> Thiocysteine. L-Cystine + H2O <=> Pyruvate + Ammonia + Thiocysteine (R02408, EC 4.4.1.1, 4.4.1.13). Catalysed by cystathionine gamma-lyase: mdeA; cysteine-S-conjugate beta-lyase: metC; cysteine-S-conjugate beta-lyase: patB; cystathionine gamma-lyase / homocysteine desulfhydrase: PspKH34_09440.
L-Cysteate <=> 3-Sulfopyruvate. L-Cysteate + 2-Oxoglutarate <=> 3-Sulfopyruvate + L-Glutamate (R02433, EC 2.6.1.1). Catalysed by aspartate aminotransferase: aspB.
Pyruvate <=> D-Alanine. D-Alanine + 2-Oxoglutarate <=> Pyruvate + D-Glutamate (R01148, EC 2.6.1.21). Catalysed by D-alanine transaminase: PspKH34_30660.
D-Alanine <=> D-Alanyl-D-alanine. ATP + 2 D-Alanine <=> ADP + Orthophosphate + D-Alanyl-D-alanine (R01150, EC 6.3.2.4). Catalysed by D-alanine-D-alanine ligase: ddlB (PspKH34_35990).
Pyruvate <=> D-Alanine. D-Amino acid + Pyruvate <=> 2-Oxo acid + D-Alanine (R01344, EC 2.6.1.21). Catalysed by D-alanine transaminase: PspKH34_30660.
Pyruvate <=> Mercaptopyruvate. Mercaptopyruvate + Thioredoxin <=> Hydrogen sulfide + Pyruvate + Thioredoxin disulfide (R03105, EC 2.8.1.2). Catalysed by thiosulfate/3-mercaptopyruvate sulfurtransferase: PspKH34_16040.
3-Sulfinylpyruvate <=> 3-Sulfino-L-alanine. 3-Sulfino-L-alanine + 2-Oxoglutarate <=> 3-Sulfinylpyruvate + L-Glutamate (R02619, EC 2.6.1.1). Catalysed by aspartate aminotransferase: aspB.
L-Cysteine + [Enzyme]-cysteine <=> [Enzyme]-S-sulfanylcysteine. [Enzyme]-cysteine + L-Cysteine <=> [Enzyme]-S-sulfanylcysteine + L-Alanine (R07460, EC 2.8.1.7). Catalysed by cysteine desulfurase: PspKH34_07040, nifS (PspKH34_08820), PspKH34_09200.
Taurine <=> Sulfoacetaldehyde. Taurine + Pyruvate <=> Sulfoacetaldehyde + L-Alanine (R05652, EC 2.6.1.77). Catalysed by taurine-pyruvate aminotransferase: bioA_2 (PspKH34_24170).
Mercaptopyruvate <=> L-Cysteine. L-Cysteine + 2-Oxoglutarate <=> Mercaptopyruvate + Glutamate (R00896, EC 2.6.1.1). Catalysed by aspartate aminotransferase: aspB.
Phosphoenolpyruvate <=> Pyruvate. Nucleoside triphosphate + Pyruvate <=> NDP + Phosphoenolpyruvate (R02320, EC 2.7.1.40). Catalysed by pyruvate kinase: pyk.
Oxaloacetate <=> L-Aspartate. L-Aspartate + H2O + Oxygen <=> Oxaloacetate + Ammonia + Hydrogen peroxide (R00357, EC 1.4.3.16, 1.4.3.2). Catalysed by L-aspartate oxidase: nadB; L-amino-acid oxidase: yobN.
L-Threonine O-3-phosphate <=> D-1-Aminopropan-2-ol O-phosphate. L-Threonine O-3-phosphate <=> D-1-Aminopropan-2-ol O-phosphate + CO2 (R06530, EC 4.1.1.81). Catalysed by threonine-phosphate decarboxylase: cobD (PspKH34_12440).
Glyoxylate <=> Glycolate. Glycolate + NAD+ <=> Glyoxylate + NADH + H+ (R00717, EC 1.1.1.26). Catalysed by glyoxylate reductase: PspKH34_05100.
2-Oxoglutarate <=> Succinyl-CoA. 2-Oxoglutarate + CoA + NAD+ <=> Succinyl-CoA + CO2 + NADH + H+ (R08549, EC 1.2.1.105). Catalysed by 2-oxoglutarate dehydrogenase E1 component: odhA; dihydrolipoyl dehydrogenase: bfmbC, PspKH34_14400, pdhD; 2-oxoglutarate dehydrogenase E2 component (dihydrolipoamide succinyltransferase): odhB.
D-Glutamate <=> D-Glutamine. D-Glutamine + H2O <=> D-Glutamate + Ammonia (R01579, EC 3.5.1.2). Catalysed by glutaminase: glsA2; phosphoribosylformylglycinamidine synthase subunit PurQ / glutaminase: purQ.
2-Hydroxy-2,4-pentadienoate <=> 2-Hydroxy-6-oxoocta-2,4,7-trienoate. 2-Hydroxy-6-oxoocta-2,4,7-trienoate + H2O <=> 2-Hydroxy-2,4-pentadienoate + Acrylic acid (R05362, EC 3.7.1.9). Catalysed by 2-hydroxymuconate-semialdehyde hydrolase: PspKH34_15450.
2-Hydroxy-6-oxoocta-2,4,7-trienoate <=> 3-Vinylcatechol. 3-Vinylcatechol + Oxygen <=> 2-Hydroxy-6-oxoocta-2,4,7-trienoate (R05404, EC 1.13.11.2). Catalysed by catechol 2,3-dioxygenase: PspKH34_15440; catechol 2,3-dioxygenase: PspKH34_31410.
2-Methylpropanoyl-CoA <=> 2-Methylprop-2-enoyl-CoA. 2-Methylpropanoyl-CoA + Acceptor <=> 2-Methylprop-2-enoyl-CoA + Reduced acceptor (R02661, EC 1.3.8.1, 1.3.8.7). Catalysed by butyryl-CoA dehydrogenase: PspKH34_37060; acyl-CoA dehydrogenase: acd, PspKH34_24880, PspKH34_27920.
2-Methylprop-2-enoyl-CoA <=> (S)-3-Hydroxyisobutyryl-CoA. 2-Methylprop-2-enoyl-CoA + H2O <=> (S)-3-Hydroxyisobutyryl-CoA (R04224, EC 4.2.1.17). Catalysed by enoyl-CoA hydratase: PspKH34_14220.
(S)-Methylmalonate semialdehyde <=> Propanoyl-CoA. (S)-Methylmalonate semialdehyde + CoA + NAD+ <=> Propanoyl-CoA + CO2 + NADH + H+ (R00935, EC 1.2.1.27). Catalysed by malonate-semialdehyde dehydrogenase (acetylating) / methylmalonate-semialdehyde dehydrogenase: iolA2_1, iolA2_2, iolA2_3.
(S)-Methylmalonate semialdehyde <=> Methylmalonate. (S)-Methylmalonate semialdehyde + NAD+ + H2O <=> Methylmalonate + NADH + H+ (R03869, EC 1.2.1.3). Catalysed by aldehyde dehydrogenase (NAD+): dhaS, aldY_1, aldY_2.
(S)-Methylmalonate semialdehyde <=> L-3-Aminoisobutanoate. L-3-Aminoisobutanoate + 2-Oxoglutarate <=> (S)-Methylmalonate semialdehyde + L-Glutamate (R04188, EC 2.6.1.22). Catalysed by 4-aminobutyrate aminotransferase / (S)-3-amino-2-methylpropionate transaminase / 5-aminovalerate transaminase: PspKH34_21680.
2-Methylpropanoyl-CoA <=> [Dihydrolipoyllysine-residue (2-methylpropanoyl)transferase] S-(2-methylpropanoyl)dihydrolipoyllysine. 2-Methylpropanoyl-CoA + Enzyme N6-(dihydrolipoyl)lysine <=> CoA + [Dihydrolipoyllysine-residue (2-methylpropanoyl)transferase] S-(2-methylpropanoyl)dihydrolipoyllysine (R02662, EC 2.3.1.168). Catalysed by 2-oxoisovalerate dehydrogenase E2 component (dihydrolipoyl transacylase): PspKH34_11580, bkdF.
D-Phenylalanine <=> Phenylpyruvate. D-Phenylalanine + 2-Oxoglutarate <=> Phenylpyruvate + D-Glutamate (R01582, EC 2.6.1.21). Catalysed by D-alanine transaminase: PspKH34_30660.
L-Phenylalanine <=> Phenylpyruvate. L-Phenylalanine + H2O + NAD+ <=> Phenylpyruvate + Ammonia + NADH + H+ (R00688, EC 1.4.1.20). Catalysed by phenylalanine dehydrogenase: yqiT_2 (PspKH34_14350).
L-Phenylalanine <=> Phenylpyruvate. L-Phenylalanine + H2O + Oxygen <=> Phenylpyruvate + Ammonia + Hydrogen peroxide (R00689, EC 1.4.3.2). Catalysed by L-amino-acid oxidase: yobN.
2-Phenylacetamide <=> Phenylacetic acid. 2-Phenylacetamide + H2O <=> Phenylacetic acid + Ammonia (R02540, EC 3.5.1.4). Catalysed by amidase: amiE (PspKH34_22420).
2,5-Dihydroxybenzoate <=> Maleylpyruvate. 2,5-Dihydroxybenzoate + Oxygen <=> Maleylpyruvate (R02656, EC 1.13.11.4). Catalysed by gentisate 1,2-dioxygenase: PspKH34_14800, PspKH34_15080.
3-Fumarylpyruvate <=> Fumarate + Pyruvate. 3-Fumarylpyruvate + H2O <=> Fumarate + Pyruvate (R01085, EC 3.7.1.5). Catalysed by acylpyruvate hydrolase: yisK (PspKH34_15060).
L-Tyrosine <=> 3-(4-Hydroxyphenyl)pyruvate. L-Tyrosine + H2O + NAD+ <=> 3-(4-Hydroxyphenyl)pyruvate + Ammonia + NADH + H+ (R09830, EC 1.4.1.20). Catalysed by phenylalanine dehydrogenase: yqiT_2.
4-Hydroxyphenylacetate <=> 3,4-Dihydroxyphenylacetate. 4-Hydroxyphenylacetate + Oxygen + NADH + H+ <=> 3,4-Dihydroxyphenylacetate + NAD+ + H2O (R02698, EC 1.14.14.9). Catalysed by 4-hydroxyphenylacetate 3-monooxygenase: PspKH34_04420, PspKH34_15400.
4-Hydroxy-3-methoxy-benzaldehyde <=> Vanillate. 4-Hydroxy-3-methoxy-benzaldehyde + NAD+ + H2O <=> Vanillate + NADH + H+ (R05699, EC 1.2.1.67). Catalysed by vanillin dehydrogenase: yfmT_1 (PspKH34_28800), yfmT_2 (PspKH34_32090).
Itaconate <=> Itaconyl-CoA. ATP + Itaconate + CoA <=> ADP + Orthophosphate + Itaconyl-CoA (R02404, EC 6.2.1.5). Catalysed by succinyl-CoA synthetase alpha subunit: sucD; succinyl-CoA synthetase beta subunit: sucC.
Glycerone phosphate <=> Methylglyoxal. Glycerone phosphate <=> Methylglyoxal + Orthophosphate (R01016, EC 4.2.3.3). Catalysed by methylglyoxal synthase: mgsA (PspKH34_13280).
2-Deoxy-5-keto-D-gluconic acid 6-phosphate <=> 2-Deoxy-5-keto-D-gluconic acid. 2-Deoxy-5-keto-D-gluconic acid + ATP <=> 2-Deoxy-5-keto-D-gluconic acid 6-phosphate + ADP (R05661, EC 2.7.1.92). Catalysed by 5-dehydro-2-deoxygluconokinase: iolC (PspKH34_20860).
D-Ribulose 5-phosphate <=> D-Ribulose. ATP + D-Ribulose <=> ADP + D-Ribulose 5-phosphate (R01526, EC 2.7.1.16). Catalysed by L-ribulokinase: araB (PspKH34_21380).
GTP <=> Guanosine 3'-diphosphate 5'-triphosphate. ATP + GTP <=> AMP + Guanosine 3'-diphosphate 5'-triphosphate (R00429, EC 2.7.6.5). Catalysed by GTP diphosphokinase / guanosine-3',5'-bis(diphosphate) 3'-diphosphatase: relA (PspKH34_09080); GTP pyrophosphokinase: PspKH34_29330.
Guanosine 3',5'-bis(diphosphate) <=> GDP. Guanosine 3',5'-bis(diphosphate) + H2O <=> GDP + Diphosphate (R00336, EC 3.1.7.2). Catalysed by GTP diphosphokinase / guanosine-3',5'-bis(diphosphate) 3'-diphosphatase: relA.
GDP <=> GTP. GTP + Pyruvate <=> GDP + Phosphoenolpyruvate (R00430, EC 2.7.1.40). Catalysed by pyruvate kinase: pyk.
Guanine <=> GMP. GMP + Diphosphate <=> Guanine + 5-Phospho-alpha-D-ribose 1-diphosphate (R01229, EC 2.4.2.22, 2.4.2.8). Catalysed by hypoxanthine phosphoribosyltransferase: hprT (PspKH34_00640); xanthine phosphoribosyltransferase: xpt (PspKH34_15980).
Xanthine <=> Xanthosine 5'-phosphate. Xanthosine 5'-phosphate + Diphosphate <=> Xanthine + 5-Phospho-alpha-D-ribose 1-diphosphate (R02142, EC 2.4.2.22, 2.4.2.8). Catalysed by hypoxanthine phosphoribosyltransferase: hprT; xanthine phosphoribosyltransferase: xpt.
Xanthosine 5'-phosphate <=> Xanthosine. Xanthosine 5'-phosphate + H2O <=> Xanthosine + Orthophosphate (R02719, EC 3.1.3.5). Catalysed by 5'-nucleotidase: PspKH34_19610.
Xanthosine <=> Xanthine. Xanthosine + Orthophosphate <=> Xanthine + alpha-D-Ribose 1-phosphate (R02297, EC 2.4.2.1). Catalysed by purine-nucleoside phosphorylase: deoD_1; purine-nucleoside phosphorylase: deoD_2.
dGTP <=> dGMP. dGTP + H2O <=> dGMP + Diphosphate (R01855, EC 3.6.1.-). Catalysed by XTP/dITP diphosphohydrolase: PspKH34_08190.
Deoxyguanosine <=> dGMP. ATP + Deoxyguanosine <=> ADP + dGMP (R01967, EC 2.7.1.113). Catalysed by deoxyguanosine kinase: PspKH34_00150.
Deoxyguanosine <=> dGMP. dGMP + H2O <=> Deoxyguanosine + Orthophosphate (R01968, EC 3.1.3.5). Catalysed by 5'-nucleotidase: PspKH34_19610.
Deoxyguanosine <=> Guanine. Deoxyguanosine + Orthophosphate <=> Guanine + 2-Deoxy-D-ribose 1-phosphate (R01969, EC 2.4.2.1). Catalysed by purine-nucleoside phosphorylase: deoD_1; purine-nucleoside phosphorylase: deoD_2.
Dihydrofolate <=> Folate. Dihydrofolate + NAD+ <=> Folate + NADH + H+ (R02235, EC 1.5.1.3). Catalysed by dihydrofolate reductase: dfrA.
Folate <=> Tetrahydrofolate. Tetrahydrofolate + 2 NAD+ <=> Folate + 2 NADH + 2 H+ (R00937, EC 1.5.1.3). Catalysed by dihydrofolate reductase: dfrA.
Tetrahydrofolate <=> 10-Formyltetrahydrofolate. 10-Formyltetrahydrofolate + H2O <=> Formate + Tetrahydrofolate (R00944, EC 3.5.1.10). Catalysed by formyltetrahydrofolate deformylase: purU (PspKH34_18620).
Folinic acid <=> 5,10-Methenyltetrahydrofolate. ATP + Folinic acid + H+ <=> ADP + Orthophosphate + 5,10-Methenyltetrahydrofolate (R02301, EC 6.3.3.2). Catalysed by 5-formyltetrahydrofolate cyclo-ligase: PspKH34_10770.
Tetrahydrofolate <=> 10-Formyltetrahydrofolate. L-Methionyl-tRNA + 10-Formyltetrahydrofolate <=> Tetrahydrofolate + N-Formylmethionyl-tRNA (R03940, EC 2.1.2.9). Catalysed by methionyl-tRNA formyltransferase: fmt (PspKH34_26590).
Tetrahydrofolate <=> 5,10-Methenyltetrahydrofolate. 5'-Phosphoribosylglycinamide + 5,10-Methenyltetrahydrofolate + H2O <=> 5'-Phosphoribosyl-N-formylglycinamide + Tetrahydrofolate (R04326, EC 2.1.2.2). Catalysed by phosphoribosylglycinamide formyltransferase 1: purN.
Folate <=> Tetrahydrofolate. Tetrahydrofolate + 2 NADP+ <=> Folate + 2 NADPH + 2 H+ (R00940, EC 1.5.1.3). Catalysed by dihydrofolate reductase: dfrA.
Dihydrofolate <=> Folate. Dihydrofolate + NADP+ <=> Folate + NADPH + H+ (R02236, EC 1.5.1.3). Catalysed by dihydrofolate reductase: dfrA.
L-Methionine <=> 4-Methylthio-2-oxobutanoic acid. L-Methionine + H2O + Oxygen <=> 4-Methylthio-2-oxobutanoic acid + Ammonia + Hydrogen peroxide (R00648, EC 1.4.3.2). Catalysed by L-amino-acid oxidase: yobN.
L-Methionine <=> Methanethiol. O-Acetyl-L-homoserine + Methanethiol <=> L-Methionine + Acetate (R00651, EC 2.5.1.49). Catalysed by O-acetylhomoserine (thiol)-lyase: PspKH34_35070.
Thiosulfate <=> Sulfite. Thiosulfate + Cyanide ion <=> Sulfite + Thiocyanate (R01931, EC 2.8.1.1). Catalysed by thiosulfate/3-mercaptopyruvate sulfurtransferase: PspKH34_16040.
P1,P4-Bis(5'-adenosyl)tetraphosphate <=> ADP. P1,P4-Bis(5'-adenosyl)tetraphosphate + H2O <=> 2 ADP (R00125, EC 3.6.1.41). Catalysed by bis(5'-nucleosyl)-tetraphosphatase (symmetrical): yqeK (PspKH34_10050).
Adenosine <=> Adenine. Adenosine + Orthophosphate <=> Adenine + alpha-D-Ribose 1-phosphate (R01561, EC 2.4.2.1). Catalysed by purine-nucleoside phosphorylase: deoD_1; purine-nucleoside phosphorylase: deoD_2; purine-nucleoside/S-methyl-5'-thioadenosine phosphorylase / adenosine deaminase: PspKH34_26880.
AMP <=> Adenine. AMP + Diphosphate <=> Adenine + 5-Phospho-alpha-D-ribose 1-diphosphate (R00190, EC 2.4.2.7). Catalysed by adenine phosphoribosyltransferase: apt (PspKH34_09070).
dATP <=> dADP. dATP + Pyruvate <=> dADP + Phosphoenolpyruvate (R01138, EC 2.7.1.40). Catalysed by pyruvate kinase: pyk.
dADP <=> dAMP. ATP + dAMP <=> ADP + dADP (R01547, EC 2.7.4.3). Catalysed by adenylate kinase: adk.
dAMP <=> Deoxyadenosine. dAMP + H2O <=> Deoxyadenosine + Orthophosphate (R02088, EC 3.1.3.5). Catalysed by 5'-nucleotidase: PspKH34_19610.
Deoxyadenosine <=> Adenine. Deoxyadenosine + Orthophosphate <=> Adenine + 2-Deoxy-D-ribose 1-phosphate (R02557, EC 2.4.2.1). Catalysed by purine-nucleoside phosphorylase: deoD_1; purine-nucleoside phosphorylase: deoD_2.
dAMP <=> Deoxyadenosine. ATP + Deoxyadenosine <=> ADP + dAMP (R02089, EC 2.7.1.76). Catalysed by deoxyadenosine/deoxycytidine kinase: dck (PspKH34_00140).
Dimethyl sulfone <=> Methanesulfonic acid. Dimethyl sulfone + 2 Reduced FMN + 2 Oxygen <=> Methanesulfonic acid + Formaldehyde + 2 FMN + 2 H2O (R10203, EC 1.14.14.35). Catalysed by dimethylsulfone monooxygenase: PspKH34_24970, PspKH34_25030.
Methanesulfonic acid <=> Sulfite. Methanesulfonic acid + Reduced FMN + Oxygen <=> FMN + Sulfite + H2O + Formaldehyde (R10206, EC 1.14.14.34, 1.14.14.5). Catalysed by FMN reductase: PspKH34_02490, PspKH34_07980, PspKH34_25040; alkanesulfonate monooxygenase: ssuD (PspKH34_07990).
L-Methionine <=> L-Methionine S-oxide. L-Methionine + Thioredoxin disulfide + H2O <=> L-Methionine S-oxide + Thioredoxin (R02025, EC 1.8.4.14). Catalysed by L-methionine (R)-S-oxide reductase: PspKH34_07010.
Cob(I)yrinate a,c diamide <=> Adenosyl cobyrinate a,c diamide. Cob(I)yrinate a,c diamide + ATP <=> Adenosyl cobyrinate a,c diamide + Triphosphate (R05220, EC 2.5.1.17). Catalysed by cob(I)alamin adenosyltransferase: yvqK; cob(I)alamin adenosyltransferase: PspKH34_20050.
1-(5'-Phosphoribosyl)-5-amino-4-imidazolecarboxamide <=> 5-Amino-4-imidazolecarboxyamide. 1-(5'-Phosphoribosyl)-5-amino-4-imidazolecarboxamide + Diphosphate <=> 5-Amino-4-imidazolecarboxyamide + 5-Phospho-alpha-D-ribose 1-diphosphate (R04378, EC 2.4.2.7). Catalysed by adenine phosphoribosyltransferase: apt.
Hypoxanthine <=> Adenine. Adenine + H2O <=> Hypoxanthine + Ammonia (R01244, EC 3.5.4.2). Catalysed by adenine deaminase: yerA (PspKH34_22590), ade (PspKH34_35300).
Hypoxanthine <=> Deoxyinosine. Deoxyinosine + Orthophosphate <=> Hypoxanthine + 2-Deoxy-D-ribose 1-phosphate (R02748, EC 2.4.2.1). Catalysed by purine-nucleoside phosphorylase: deoD_1; purine-nucleoside phosphorylase: deoD_2.
IMP <=> Hypoxanthine. IMP + Diphosphate <=> Hypoxanthine + 5-Phospho-alpha-D-ribose 1-diphosphate (R01132, EC 2.4.2.8). Catalysed by hypoxanthine phosphoribosyltransferase: hprT.
Dimethylallyl diphosphate <=> tRNA containing 6-isopentenyladenosine. Dimethylallyl diphosphate + tRNA adenine <=> Diphosphate + tRNA containing 6-isopentenyladenosine (R01122, EC 2.5.1.75). Catalysed by tRNA dimethylallyltransferase: miaA (PspKH34_24930).
3-Methyl-2-oxobutanoic acid <=> L-Valine. L-Valine + H2O + NAD+ <=> 3-Methyl-2-oxobutanoic acid + Ammonia + NADH + H+ (R01434, EC 1.4.1.9). Catalysed by leucine dehydrogenase: yqiT_1 (PspKH34_11530).
3-Methyl-2-oxobutanoic acid <=> [Dihydrolipoyllysine-residue (2-methylpropanoyl)transferase] S-(2-methylpropanoyl)dihydrolipoyllysine. 3-Methyl-2-oxobutanoic acid + Enzyme N6-(lipoyl)lysine <=> [Dihydrolipoyllysine-residue (2-methylpropanoyl)transferase] S-(2-methylpropanoyl)dihydrolipoyllysine + CO2 (R01701, EC 1.2.4.4). Catalysed by 2-oxoisovalerate dehydrogenase E1 component subunit alpha: PspKH34_11560; 2-oxoisovalerate dehydrogenase E1 component subunit beta: bfmbAb, PspKH34_14380.
2-Oxobutanoate <=> Propanoyl-CoA. 2-Oxobutanoate + CoA <=> Propanoyl-CoA + Formate (R06987, EC 2.3.1.54). Catalysed by formate C-acetyltransferase: pflB.
2-Oxobutanoate <=> 2-(alpha-Hydroxypropyl)thiamine diphosphate. 2-Oxobutanoate + Thiamin diphosphate <=> 2-(alpha-Hydroxypropyl)thiamine diphosphate + CO2 (R10996, EC 1.2.4.4). Catalysed by 2-oxoisovalerate dehydrogenase E1 component subunit alpha: PspKH34_11560; 2-oxoisovalerate dehydrogenase E1 component subunit beta: bfmbAb, PspKH34_14380.
2-(alpha-Hydroxypropyl)thiamine diphosphate <=> Enzyme N6-(S-propyldihydrolipoyl)lysine. 2-(alpha-Hydroxypropyl)thiamine diphosphate + Enzyme N6-(lipoyl)lysine <=> Enzyme N6-(S-propyldihydrolipoyl)lysine + Thiamin diphosphate (R10997, EC 1.2.4.4). Catalysed by 2-oxoisovalerate dehydrogenase E1 component subunit alpha: PspKH34_11560; 2-oxoisovalerate dehydrogenase E1 component subunit beta: bfmbAb, PspKH34_14380.
(S)-3-Methyl-2-oxopentanoic acid <=> L-Isoleucine. L-Isoleucine + NAD+ + H2O <=> (S)-3-Methyl-2-oxopentanoic acid + Ammonia + NADH + H+ (R02196, EC 1.4.1.9). Catalysed by leucine dehydrogenase: yqiT_1.
(S)-3-Methyl-2-oxopentanoic acid <=> [Dihydrolipoyllysine-residue (2-methylpropanoyl)transferase] S-(2-methylbutanoyl)dihydrolipoyllysine. (S)-3-Methyl-2-oxopentanoic acid + Enzyme N6-(lipoyl)lysine <=> [Dihydrolipoyllysine-residue (2-methylpropanoyl)transferase] S-(2-methylbutanoyl)dihydrolipoyllysine + CO2 (R04225, EC 1.2.4.4). Catalysed by 2-oxoisovalerate dehydrogenase E1 component subunit alpha: PspKH34_11560; 2-oxoisovalerate dehydrogenase E1 component subunit beta: bfmbAb, PspKH34_14380.
(S)-2-Methylbutanoyl-CoA <=> [Dihydrolipoyllysine-residue (2-methylpropanoyl)transferase] S-(2-methylbutanoyl)dihydrolipoyllysine. (S)-2-Methylbutanoyl-CoA + Enzyme N6-(dihydrolipoyl)lysine <=> CoA + [Dihydrolipoyllysine-residue (2-methylpropanoyl)transferase] S-(2-methylbutanoyl)dihydrolipoyllysine (R03174, EC 2.3.1.168). Catalysed by 2-oxoisovalerate dehydrogenase E2 component (dihydrolipoyl transacylase): PspKH34_11580, bkdF.
alpha-D-Glucose <=> D-Fructose (R00878, EC 5.3.1.5). Catalysed by xylose isomerase: xylA (PspKH34_21020).
D-Fructose <=> D-Fructose 6-phosphate. ATP + D-Fructose <=> ADP + D-Fructose 6-phosphate (R00760, EC 2.7.1.4). Catalysed by fructokinase: PspKH34_02500.
D-Fructose 1-phosphate <=> Glycerone phosphate. D-Fructose 1-phosphate <=> Glycerone phosphate + D-Glyceraldehyde (R02568, EC 4.1.2.13). Catalysed by fructose-bisphosphate aldolase, class II: PspKH34_20840, PspKH34_36990.
D-Fructose 1-phosphate <=> D-Fructose 1,6-bisphosphate. ATP + D-Fructose 1-phosphate <=> ADP + D-Fructose 1,6-bisphosphate (R13203, EC 2.7.1.56). Catalysed by 1-phosphofructokinase: fruK (PspKH34_20550).
D-Mannose <=> D-Mannose 6-phosphate. Protein N(pi)-phospho-L-histidine + D-Mannose <=> Protein histidine + D-Mannose 6-phosphate (R02630, EC 2.7.1.191). Catalysed by mannose PTS system EIIBCA component: PspKH34_37680.
D-Fructose <=> D-Fructose 1-phosphate. Protein N(pi)-phospho-L-histidine + D-Fructose <=> Protein histidine + D-Fructose 1-phosphate (R03232, EC 2.7.1.202). Catalysed by fructose PTS system EIIA component: PspKH34_17920; fructose PTS system EIIBC or EIIC component: PspKH34_17940, fruA (PspKH34_20540), PspKH34_36160.
alpha-D-Glucose <=> beta-D-Glucose (R01602, EC 5.1.3.3). Catalysed by aldose 1-epimerase: PspKH34_21060.
beta-D-Glucose <=> beta-D-Glucose 6-phosphate. ATP + beta-D-Glucose <=> ADP + beta-D-Glucose 6-phosphate (R01600, EC 2.7.1.2). Catalysed by glucokinase: PspKH34_10840.
alpha-D-Glucose <=> Dextrin. Dextrin + H2O <=> D-Glucose + Dextrin (R01791, EC 3.2.1.10). Catalysed by oligo-1,6-glucosidase: PspKH34_28560, PspKH34_31810.
alpha-D-Glucose 6-phosphate <=> alpha-D-Glucose. Protein N(pi)-phospho-L-histidine + D-Glucose <=> Protein histidine + alpha-D-Glucose 6-phosphate (R02738, EC 2.7.1.199). Catalysed by sugar PTS system EIIA component: crr (PspKH34_34750), PspKH34_37420; glucose PTS system EIICBA or EIICB component: PspKH34_25150, ptsG (PspKH34_28060).
CTP <=> CMP. CTP + H2O <=> CMP + Diphosphate (R00515, EC 3.6.1.-). Catalysed by nucleoside triphosphate pyrophosphatase: maf (PspKH34_08650).
